Threonine and Lysine Metabolism in an organism or community that the file does not name
Subsystem of SRR9219946.asm1 (Gibbons-Lab/2021_microbiome_course_data), a genome-scale metabolic model of an organism or community that the file does not name. It holds 18 reactions and 32 genes.
The model file names no subsystems; reactions are grouped by the subsystem or pathway that their identifiers have in BiGG, VMH, KEGG or MetaCyc, so a group may be only a fragment of its pathway.

reaction | equation | compartment | EC | gene rule | PMID
Aminopropanol dehydrogenase reversible | Aminoacetone + H+ + NADH <=> 1-Aminopropan-2-ol + NAD+ | cytosol | 1.1.1.75, 2.3.1.37 | k141_157_116 | -
Aspartate kinase | L-Aspartate + ATP <=> 4-Phospho-L-aspartate + ADP | cytosol | 2.7.2.4 | k141_148_169 or k141_157_109 or k141_92_20 | -
Aspartate-semialdehyde dehydrogenase | L-Aspartate 4-semialdehyde + NADP+ + Phosphate <=> 4-Phospho-L-aspartate + H+ + NADPH | cytosol | 1.2.1.11 | k141_111_69 or k141_53_118 | -
L-allo-threonine dehydrogenase | L-Allo-threonine + NADP+ <=> L-2-Amino-3-oxobutanoate + H+ + NADPH | cytosol | 1.1.1.381 | k141_105_8 | -
Homoserine dehydrogenase (NADPH) | L-Homoserine + NADP+ <=> L-Aspartate 4-semialdehyde + H+ + NADPH | cytosol | 1.1.1.3 | k141_148_169 or k141_157_109 | -
Dihydrodipicolinate synthase | L-Aspartate 4-semialdehyde + Pyruvate => 2,3-Dihydrodipicolinate + 2 H2O + H+ | cytosol | - | k141_111_195 or k141_118_12 | -
Dihydrodipicolinate reductase (NADPH) | 2,3-Dihydrodipicolinate + H+ + NADPH => NADP+ + 2,3,4,5-Tetrahydrodipicolinate | cytosol | 1.3.1.26 | k141_148_197 | -
Tetrahydrodipicolinate succinylase | H2O + Succinyl-CoA + 2,3,4,5-Tetrahydrodipicolinate => CoA + N-Succinyl-2-L-amino-6-oxoheptanedioate | cytosol | 2.3.1.117 | k141_148_327 or k141_203_35 | -
Succinyldiaminopimelate transaminase | 2-Oxoglutarate + N-Succinyl-LL-2,6-diaminoheptanedioate <=> L-Glutamate + N-Succinyl-2-L-amino-6-oxoheptanedioate | cytosol | 2.6.1.17 | k141_111_115 or k141_117_109 or k141_30_96 or k141_53_192 or k141_60_137 or k141_64_336 or k141_66_188 | -
Homoserine kinase | ATP + L-Homoserine => ADP + H+ + O-Phospho-L-homoserine | cytosol | 2.7.1.39 | k141_148_170 | -
Threonine synthase | H2O + O-Phospho-L-homoserine => Phosphate + L-Threonine | cytosol | 4.2.3.1 | k141_148_171 | -
Threonine aldolase | L-Threonine => Acetaldehyde + Glycine | cytosol | 4.1.2.48, 4.1.2.5 | k141_117_75 or k141_1_103 | -
Phospho-L-threonine phosphatase (periplasmic) | H2O + L-Threonine O-3-phosphate => Phosphate + L-Threonine | periplasm | 3.1.3 | k141_203_111 or k141_92_50 | -
Succinyl-diaminopimelate desuccinylase | H2O + N-Succinyl-LL-2,6-diaminoheptanedioate => LL-2,6-Diaminoheptanedioate + Succinate | cytosol | 3.5.1.18 | k141_111_188 or k141_64_113 | -
Diaminopimelate epimerase | LL-2,6-Diaminoheptanedioate <=> Meso-2,6-Diaminoheptanedioate | cytosol | 5.1.1.7 | k141_152_41 | -
Diaminopimelate decarboxylase | Meso-2,6-Diaminoheptanedioate + H+ => CO2 + L-Lysine | cytosol | 4.1.1.20 | k141_64_162 | -
Lysine decarboxylase | H+ + L-Lysine => 1,5-Diaminopentane + CO2 | cytosol | 4.1.1.18 | k141_148_348 or k141_92_108 or k141_92_123 | -
L-allo-Threonine Aldolase | L-Allo-threonine => Acetaldehyde + Glycine | cytosol | - | k141_117_75 or k141_1_103 | -